Lactobacillus helveticus CNRZ32 (Tjmoutinho/Lactobacillus): Tryptophan metabolism
Organism: Lactobacillus helveticus CNRZ32
6 reactions and 4 genes.
The model file names no subsystems; reactions are grouped by the subsystem or pathway that their identifiers have in BiGG, VMH, KEGG or MetaCyc, so a group may be only a fragment of its pathway.

reaction | equation | compartment | EC | gene rule | PMID
rxn03360_c: 5-Hydroxykynurenamine decarboxy-lyase | CO2 + 5-Hydroxykynurenamine ⇌ H+ + 5-Hydroxykynurenine | cytosol | 4.1.1.28 | 326425_._4_._peg_._1422 or 326425_._4_._peg_._1425 | -
rxn00484_c: L-Tryptophan decarboxy-lyase | L-Tryptophan + H+ → CO2 + Tryptamine | cytosol | 4.1.1.105, 4.1.1.28 | 326425_._4_._peg_._1422 or 326425_._4_._peg_._1425 | -
rxn03366_c: rxn03366 | H2O + NADP + 5-(2'-Formylethyl)-4,6-dihydroxypicolinate ⇌ NADPH + 2 H+ + 5-(2'-Carboxyethyl)-4,6-dihydroxypicolinate | cytosol | 1.2.1.- | 326425_._4_._peg_._1122 | -
rxn03365_c: rxn03365 | H2O + NAD + 5-(2'-Formylethyl)-4,6-dihydroxypicolinate ⇌ NADH + 2 H+ + 5-(2'-Carboxyethyl)-4,6-dihydroxypicolinate | cytosol | 1.2.1.- | 326425_._4_._peg_._1122 | -
rxn01948_c: 5-Hydroxy-L-tryptophan decarboxy-lyase | H+ + 5-Hydroxy-L-tryptophan ⇌ CO2 + Serotonin | cytosol | 4.1.1.28 | 326425_._4_._peg_._1422 or 326425_._4_._peg_._1425 | -
rxn02222_c: Indole-3-acetamide amidohydrolase | H2O + Indole-3-acetamide → NH3 + Indoleacetate | cytosol | 3.5.1.4 | 326425_._4_._peg_._822 | -

Genes: 326425_._4_._peg_._1422, 326425_._4_._peg_._1425, 326425_._4_._peg_._1122, 326425_._4_._peg_._822